Tyrosine, Tryptophan, and Phenylalanine Metabolism in an organism or community that the file does not name
Subsystem of AalgeraePRA109 (maureencarey/paradigm), a genome-scale metabolic model of an organism or community that the file does not name. It holds 12 reactions and 1 gene.
The model file names no subsystems; reactions are grouped by the subsystem or pathway that their identifiers have in BiGG, VMH, KEGG or MetaCyc, so a group may be only a fragment of its pathway.

1. Tyrosine transaminase, EC 2.6.1.9, 2.6.1.1, 2.6.1.57, 2.6.1.5
   2-Oxoglutarate + L-Tyrosine <=> 3-(4-Hydroxyphenyl)pyruvate + L-Glutamate  (cytosol)

2. Phenylalanine transaminase, EC 2.6.1.5, 2.6.1.57, 2.6.1.9, 2.6.1.42, 2.6.1.58, 2.6.1.1
   2-Oxoglutarate + L-Phenylalanine <=> L-Glutamate + Phenylpyruvate  (cytosol)

3. 3-deoxy-D-arabino-heptulosonate 7-phosphate synthetase, EC 2.5.1.54
   D-Erythrose 4-phosphate + H2O + Phosphoenolpyruvate => 2-Dehydro-3-deoxy-D-arabino-heptonate 7-phosphate + Phosphate  (cytosol)

4. 3-dehydroquinate synthase, EC 4.2.3.4
   2-Dehydro-3-deoxy-D-arabino-heptonate 7-phosphate => 3-Dehydroquinate + Phosphate  (cytosol)

5. 3-dehydroquinate dehydratase, irreversible, EC 4.2.1.10
   3-Dehydroquinate => 3-Dehydroshikimate + H2O  (cytosol)
   Genes: H311_05031-t26_1-p1

6. Shikimate dehydrogenase, EC 1.1.1.282, 1.1.1.25
   3-Dehydroshikimate + H+ + Nicotinamide adenine dinucleotide phosphate - reduced <=> Nicotinamide adenine dinucleotide phosphate + Shikimate  (cytosol)

7. Shikimate kinase, EC 2.7.1.71
   ATP + Shikimate => ADP + H+ + Shikimate 5-phosphate  (cytosol)

8. 3-phosphoshikimate 1-carboxyvinyltransferase, EC 2.5.1.19
   Phosphoenolpyruvate + Shikimate 5-phosphate <=> 5-O-(1-Carboxyvinyl)-3-phosphoshikimate + Phosphate  (cytosol)

9. Chorismate synthase, EC 4.2.3.5
   5-O-(1-Carboxyvinyl)-3-phosphoshikimate => Chorismate + Phosphate  (cytosol)

10. Chorismate mutase, EC 5.4.99.5
   Chorismate => Prephenate  (cytosol)

11. Prephenate dehydrogenase, EC 1.3.1.12
   Nicotinamide adenine dinucleotide + Prephenate => 3-(4-Hydroxyphenyl)pyruvate + CO2 + Nicotinamide adenine dinucleotide - reduced  (cytosol)

12. Prephenate dehydratase, EC 4.2.1.91, 4.2.1.51
   H+ + Prephenate => CO2 + H2O + Phenylpyruvate  (cytosol)